One subsystem of AGORA2 Bacillus amyloliquefaciens TA208, a genome-scale metabolic model of Bacillus amyloliquefaciens TA208, version 2.01: 182 reactions and 155 genes (part 2 of 2).

- ATP [cytosol] + Gly-Cys [extracellular space] + H2O [cytosol] -> ADP [cytosol] + Gly-Cys [cytosol] + H+ [cytosol] + phosphate [cytosol]. Gly-Cys ABC transporter, encoded by (BAMTA208_RS11485 or BAMTA208_RS11435 or BAMTA208_RS10265 or BAMTA208_RS04160) or (BAMTA208_RS10295 or BAMTA208_RS04150 or BAMTA208_RS11445 or BAMTA208_RS11470) or (BAMTA208_RS04155 or BAMTA208_RS10290 or BAMTA208_RS11490 or BAMTA208_RS11440) or (BAMTA208_RS11480 or BAMTA208_RS04140 or BAMTA208_RS11455).
- Glycerol [cytosol] <-> Glycerol [extracellular space]. Glycerol Transport via Channel, encoded by BAMTA208_RS04410.
- ATP [cytosol] + Glycyl-L-glutamine [extracellular space] + H2O [cytosol] -> ADP [cytosol] + Glycyl-L-glutamine [cytosol] + H+ [cytosol] + phosphate [cytosol]. Glycyl-L-glutamine transport via ABC system, encoded by (BAMTA208_RS11435 or BAMTA208_RS11485 or BAMTA208_RS04160 or BAMTA208_RS10265) or (BAMTA208_RS10295 or BAMTA208_RS11445 or BAMTA208_RS04150 or BAMTA208_RS11470) or (BAMTA208_RS11440 or BAMTA208_RS04155 or BAMTA208_RS11490 or BAMTA208_RS10290) or (BAMTA208_RS04140 or BAMTA208_RS11480 or BAMTA208_RS11455).
- ATP [cytosol] + Glycyl-L-glutamate [extracellular space] + H2O [cytosol] -> ADP [cytosol] + Glycyl-L-glutamate [cytosol] + H+ [cytosol] + phosphate [cytosol]. Glycyl-L-glutamate transport via ABC system, encoded by (BAMTA208_RS11435 or BAMTA208_RS11485 or BAMTA208_RS04160 or BAMTA208_RS10265) or (BAMTA208_RS11470 or BAMTA208_RS11445 or BAMTA208_RS04150 or BAMTA208_RS10295) or (BAMTA208_RS11440 or BAMTA208_RS04155 or BAMTA208_RS10290 or BAMTA208_RS11490) or (BAMTA208_RS11455 or BAMTA208_RS11480 or BAMTA208_RS04140).
- Glycylleucine [extracellular space] + H+ [extracellular space] -> Glycylleucine [cytosol] + H+ [cytosol]. Transport of Glycylleucine by the Apical Pept1 Amino Acid Transporters, encoded by (BAMTA208_RS10265 or BAMTA208_RS04160 or BAMTA208_RS11435 or BAMTA208_RS11485) or (BAMTA208_RS10295 or BAMTA208_RS11445 or BAMTA208_RS04150 or BAMTA208_RS11470) or (BAMTA208_RS11440 or BAMTA208_RS04155 or BAMTA208_RS11490 or BAMTA208_RS10290) or (BAMTA208_RS11455 or BAMTA208_RS04140 or BAMTA208_RS11480).
- ATP [cytosol] + Glycyl-L-methionine [extracellular space] + H2O [cytosol] -> ADP [cytosol] + Glycyl-L-methionine [cytosol] + H+ [cytosol] + phosphate [cytosol]. Glycyl-L-methionine transport via ABC system, encoded by (BAMTA208_RS04160 or BAMTA208_RS10265 or BAMTA208_RS11485 or BAMTA208_RS11435) or (BAMTA208_RS10295 or BAMTA208_RS11445 or BAMTA208_RS04150 or BAMTA208_RS11470) or (BAMTA208_RS11440 or BAMTA208_RS04155 or BAMTA208_RS11490 or BAMTA208_RS10290) or (BAMTA208_RS11480 or BAMTA208_RS04140 or BAMTA208_RS11455).
- ATP [cytosol] + Glycylphenylalanine [extracellular space] + H2O [cytosol] -> ADP [cytosol] + Glycylphenylalanine [cytosol] + H+ [cytosol] + phosphate [cytosol]. Glycyl-L-phenylalanine transport via ABC system, encoded by (BAMTA208_RS10265 or BAMTA208_RS04160 or BAMTA208_RS11485 or BAMTA208_RS11435) or (BAMTA208_RS11470 or BAMTA208_RS11445 or BAMTA208_RS04150 or BAMTA208_RS10295) or (BAMTA208_RS11440 or BAMTA208_RS04155 or BAMTA208_RS10290 or BAMTA208_RS11490) or (BAMTA208_RS11480 or BAMTA208_RS04140 or BAMTA208_RS11455).
- ATP [cytosol] + Glycylproline [extracellular space] + H2O [cytosol] -> ADP [cytosol] + Glycylproline [cytosol] + H+ [cytosol] + phosphate [cytosol]. Glycyl-L-proline transport via ABC system, encoded by (BAMTA208_RS11435 or BAMTA208_RS11485 or BAMTA208_RS04160 or BAMTA208_RS10265) or (BAMTA208_RS11445 or BAMTA208_RS04150 or BAMTA208_RS11470 or BAMTA208_RS10295) or (BAMTA208_RS11440 or BAMTA208_RS11490 or BAMTA208_RS10290 or BAMTA208_RS04155) or (BAMTA208_RS11455 or BAMTA208_RS11480 or BAMTA208_RS04140).
- ATP [cytosol] + Glycyl-L-tyrosine [extracellular space] + H2O [cytosol] -> ADP [cytosol] + Glycyl-L-tyrosine [cytosol] + H+ [cytosol] + phosphate [cytosol]. Glycyl-L-tyrosine transport via ABC system, encoded by (BAMTA208_RS10265 or BAMTA208_RS04160 or BAMTA208_RS11485 or BAMTA208_RS11435) or (BAMTA208_RS11445 or BAMTA208_RS04150 or BAMTA208_RS11470 or BAMTA208_RS10295) or (BAMTA208_RS04155 or BAMTA208_RS10290 or BAMTA208_RS11490 or BAMTA208_RS11440) or (BAMTA208_RS11455 or BAMTA208_RS11480 or BAMTA208_RS04140).
- Glycine [extracellular space] + H+ [extracellular space] <-> Glycine [cytosol] + H+ [cytosol]. Glycine Reversible Transport via Proton Symport, encoded by BAMTA208_RS16710 or BAMTA208_RS19420.
- Guanine [extracellular space] + H+ [extracellular space] -> Guanine [cytosol] + H+ [cytosol]. guanine transport in via proton symport, no gene assigned.
- H2O [extracellular space] <-> H2O [cytosol]. H2O Transport via Diffusion, no gene assigned.
- ATP [cytosol] + H2O [cytosol] + Protoheme [extracellular space] -> ADP [cytosol] + H+ [cytosol] + Protoheme [cytosol] + phosphate [cytosol]. Heme transport via ABC system (EC 3.6.3.41), encoded by unknown gene and BAMTA208_RS04900 and unknown gene.
- ATP [cytosol] + H2O [cytosol] + hexanesulfonate [extracellular space] -> ADP [cytosol] + H+ [cytosol] + hexanesulfonate [cytosol] + phosphate [cytosol]. hexanesulfonate transport via ABC system, encoded by BAMTA208_RS04180 and BAMTA208_RS04185 and BAMTA208_RS04175.
- ATP [cytosol] + H2O [cytosol] + Hg2+ [cytosol] -> ADP [cytosol] + H+ [cytosol] + Hg2+ [extracellular space] + phosphate [cytosol]. Mercury (Hg+2) ABC transporter, encoded by BAMTA208_RS09905 or BAMTA208_RS16375 or BAMTA208_RS16380.
- Hypoxanthine [extracellular space] <-> Hypoxanthine [cytosol]. Hypoxanthine Transport, encoded by BAMTA208_RS14170.
- H+ [extracellular space] + L-isoleucine [extracellular space] <-> H+ [cytosol] + L-isoleucine [cytosol]. L-isoleucine reversible transport via proton symport, encoded by BAMTA208_RS13940.
- H+ [extracellular space] + myo-inositol [extracellular space] <-> H+ [cytosol] + myo-inositol [cytosol]. Transport of Inositol via Proton Symport (EC 2.6.1.42), encoded by (BAMTA208_RS19335 or BAMTA208_RS02750) or BAMTA208_RS19295.
- ATP [cytosol] + H2O [cytosol] + Isethionic acid [extracellular space] -> ADP [cytosol] + H+ [cytosol] + Isethionic acid [cytosol] + phosphate [cytosol]. isethionate transport via ABC system, encoded by BAMTA208_RS04180 and BAMTA208_RS04185 and BAMTA208_RS04175.
- Isoniazid [extracellular space] <-> Isoniazid [cytosol]. Isoniazid permease, no gene assigned.
- Lactose [extracellular space] + Phosphoenolpyruvate [cytosol] -> Lactose 6-phosphate [cytosol] + Pyruvate [cytosol]. Lactose transport via PEP:Pyr PTS (EC 2.8.3.1), encoded by BAMTA208_RS10710 or BAMTA208_RS10705 or BAMTA208_RS10710.
- L-cysteate(1-) [extracellular space] + ATP [cytosol] + H2O [cytosol] -> L-cysteate(1-) [cytosol] + ADP [cytosol] + H+ [cytosol] + phosphate [cytosol]. L-cysteate transport via ABC system, encoded by BAMTA208_RS04175 and BAMTA208_RS04185 and BAMTA208_RS04180.
- H+ [extracellular space] + L-leucine [extracellular space] <-> H+ [cytosol] + L-leucine [cytosol]. L-leucine reversible transport via proton symport, encoded by BAMTA208_RS13940.
- H+ [extracellular space] + L-lactate [extracellular space] <-> H+ [cytosol] + L-lactate [cytosol]. L-Lactate Reversible Transport via Proton Symport, encoded by BAMTA208_RS16755.
- L-malate [extracellular space] + Sodium [extracellular space] <-> L-malate [cytosol] + Sodium [cytosol]. na1[c]/malate symporter, encoded by BAMTA208_RS03440.
- H+ [extracellular space] + L-malate [extracellular space] <-> H+ [cytosol] + L-malate [cytosol]. L-malate reversible transport via proton symport, encoded by BAMTA208_RS03440.
- ATP [cytosol] + H2O [cytosol] + Maltohexaose [extracellular space] -> ADP [cytosol] + H+ [cytosol] + Maltohexaose [cytosol] + phosphate [cytosol]. maltohexaose transport via ABC system, encoded by BAMTA208_RS01385.
- ATP [cytosol] + H2O [cytosol] + maltotriose [extracellular space] -> ADP [cytosol] + H+ [cytosol] + maltotriose [cytosol] + phosphate [cytosol]. Maltotriose transport via ABC system (EC 3.6.3), encoded by unknown genes and BAMTA208_RS01385 and unknown gene.
- ATP [cytosol] + H2O [cytosol] + Maltose [extracellular space] -> ADP [cytosol] + H+ [cytosol] + Maltose [cytosol] + phosphate [cytosol]. maltose transport via ABC system (EC 3.6.3.19), encoded by BAMTA208_RS01385 or (BAMTA208_RS14220 and BAMTA208_RS14230 and BAMTA208_RS14225) or (BAMTA208_RS15850 or BAMTA208_RS18970).
- Maltose [extracellular space] + Phosphoenolpyruvate [cytosol] -> Maltose 6-phosphate [cytosol] + Pyruvate [cytosol]. maltose transport via PEP:Pyr PTS, encoded by unknown gene and BAMTA208_RS09875 and unknown genes.
- 2 H+ [extracellular space] + L-malate [extracellular space] -> 2 H+ [cytosol] + L-malate [cytosol]. Malate transport via proton symport (2 H), encoded by BAMTA208_RS02180.
- ATP [cytosol] + H2O [cytosol] + mannotriose (beta-1,4) [extracellular space] -> ADP [cytosol] + H+ [cytosol] + mannotriose (beta-1,4) [cytosol] + phosphate [cytosol]. mannotriose transport via ABC transporter, no gene assigned.
- ATP [cytosol] + H2O [cytosol] + L-methionyl-L-alanine [extracellular space] -> ADP [cytosol] + H+ [cytosol] + L-methionyl-L-alanine [cytosol] + phosphate [cytosol]. L-methionyl-L-alanine transport via ABC system, encoded by (BAMTA208_RS04160 or BAMTA208_RS10265 or BAMTA208_RS11485 or BAMTA208_RS11435) or (BAMTA208_RS10295 or BAMTA208_RS11445 or BAMTA208_RS04150 or BAMTA208_RS11470) or (BAMTA208_RS11440 or BAMTA208_RS11490 or BAMTA208_RS10290 or BAMTA208_RS04155) or (BAMTA208_RS11480 or BAMTA208_RS04140 or BAMTA208_RS11455).
- ATP [cytosol] + H2O [cytosol] + D-Methionine [extracellular space] -> ADP [cytosol] + H+ [cytosol] + D-Methionine [cytosol] + phosphate [cytosol]. D-methionine transport via ABC system, encoded by BAMTA208_RS15975 and unknown gene and (BAMTA208_RS04325 or BAMTA208_RS15970).
- ATP [cytosol] + H2O [cytosol] + L-Methionine Sulfoxide [extracellular space] -> ADP [cytosol] + H+ [cytosol] + L-Methionine Sulfoxide [cytosol] + phosphate [cytosol]. L-methionine S-oxide transport via ABC system, encoded by BAMTA208_RS15975 and (BAMTA208_RS15970 or BAMTA208_RS04325) and unknown gene.
- ATP [cytosol] + H2O [cytosol] + L-methionine-R-sulfoxide [extracellular space] -> ADP [cytosol] + H+ [cytosol] + L-methionine-R-sulfoxide [cytosol] + phosphate [cytosol]. L-methionine R-oxide transport via ABC system, encoded by unknown gene and (BAMTA208_RS04325 or BAMTA208_RS15970) and BAMTA208_RS15975.
- ATP [cytosol] + H2O [cytosol] + L-methionine [extracellular space] -> ADP [cytosol] + H+ [cytosol] + L-methionine [cytosol] + phosphate [cytosol]. L-methionine transport via ABC system, encoded by BAMTA208_RS15975 and (BAMTA208_RS04325 or BAMTA208_RS15970) and unknown gene.
- D-Mannitol [extracellular space] + Phosphoenolpyruvate [cytosol] -> D-Mannitol 1-phosphate [cytosol] + Pyruvate [cytosol]. mannitol transport via PEP:Pyr PTS, encoded by BAMTA208_RS09875 and BAMTA208_RS01910 and (BAMTA208_RS01905 or BAMTA208_RS01910) and unknown gene and (BAMTA208_RS01910 or BAMTA208_RS01905).
- H+ [extracellular space] + Mn2+ [extracellular space] -> H+ [cytosol] + Mn2+ [cytosol]. manganese transport in via proton symport, encoded by BAMTA208_RS02110.
- ATP [cytosol] + H2O [cytosol] + Molybdate [extracellular space] -> ADP [cytosol] + H+ [cytosol] + Molybdate [cytosol] + phosphate [cytosol]. molybdate transport via ABC system (EC 3.6.3.29), encoded by BAMTA208_RS16285.
- ATP [cytosol] + H2O [cytosol] + 3-(n-Morpholino)Propanesulfonic Acid [extracellular space] -> ADP [cytosol] + H+ [cytosol] + 3-(n-Morpholino)Propanesulfonic Acid [cytosol] + phosphate [cytosol]. MOPS transport via ABC system, encoded by BAMTA208_RS04180 and BAMTA208_RS04185 and BAMTA208_RS04175.
- ATP [cytosol] + H2O [cytosol] + methanesulfonate [extracellular space] -> ADP [cytosol] + H+ [cytosol] + methanesulfonate [cytosol] + phosphate [cytosol]. methanesulfonate transport via ABC system (periplasm), encoded by BAMTA208_RS04180 and BAMTA208_RS04185 and BAMTA208_RS04175.
- H+ [extracellular space] + Sodium [cytosol] -> H+ [cytosol] + Sodium [extracellular space]. sodium transport out via proton antiport, encoded by BAMTA208_RS04670 or (BAMTA208_RS11345 or BAMTA208_RS16335 or BAMTA208_RS04115) or ((BAMTA208_RS11345 or BAMTA208_RS04115 or BAMTA208_RS16335) and BAMTA208_RS12295).
- Ammonium [extracellular space] <-> Ammonium [cytosol]. Transport of Ammonium ion (EC 3.2.1.18), no gene assigned.
- H+ [extracellular space] + Nitrite [extracellular space] <-> H+ [cytosol] + Nitrite [cytosol]. nitrite transport in via proton symport, reversible, encoded by BAMTA208_RS01575.
- H+ [extracellular space] + Nitrate [extracellular space] -> H+ [cytosol] + Nitrate [cytosol]. nitrate transport in via proton symport, encoded by BAMTA208_RS01575.
- O2 [extracellular space] -> O2 [cytosol]. O2 transport in via diffusion, no gene assigned.
- oxalate(2-) [cytosol] -> oxalate(2-) [extracellular space]. Oxalate secretion by diffusion, no gene assigned.
- ATP [cytosol] + H2O [cytosol] + Lead [cytosol] -> ADP [cytosol] + H+ [cytosol] + Lead [extracellular space] + phosphate [cytosol]. Lead (Pb+2) ABC transporter, encoded by BAMTA208_RS16380 or BAMTA208_RS16375 or BAMTA208_RS09905.
- ATP [cytosol] + H2O [cytosol] + phosphate [extracellular space] -> ADP [cytosol] + H+ [cytosol] + 2 phosphate [cytosol]. phosphate transport via ABC system (EC 3.6.3.27), encoded by BAMTA208_RS12335 and BAMTA208_RS12325 and BAMTA208_RS12330 and (BAMTA208_RS12320 or BAMTA208_RS12315).
- H+ [extracellular space] + phosphate [extracellular space] -> H+ [cytosol] + phosphate [cytosol]. PIt6b irreversible, encoded by BAMTA208_RS10345.
- 3 Sodium [extracellular space] + phosphate [extracellular space] -> 3 Sodium [cytosol] + phosphate [cytosol]. PIt7ir, encoded by BAMTA208_RS12540.
- H+ [cytosol] + Diphosphate [cytosol] -> H+ [extracellular space] + Diphosphate [extracellular space]. Diphosphate export via proton symport, encoded by BAMTA208_RS10345.
- H+ [extracellular space] + Phenylpropanoate [extracellular space] <-> H+ [cytosol] + Phenylpropanoate [cytosol]. 3-phenylpropionate transport via proton symport, reversible, encoded by BAMTA208_RS10180.
- Sodium [extracellular space] + L-proline [extracellular space] <-> Sodium [cytosol] + L-proline [cytosol]. proline transporter, encoded by BAMTA208_RS03160 or BAMTA208_RS01545.
- ATP [cytosol] + H2O [cytosol] + Raffinose [extracellular space] -> ADP [cytosol] + H+ [cytosol] + phosphate [cytosol] + Raffinose [cytosol]. raffinose transport via ABC system (import), no gene assigned.
- H+ [extracellular space] + Riboflavin [extracellular space] <-> H+ [cytosol] + Riboflavin [cytosol]. riboflavin transport in via proton symport reversible, encoded by BAMTA208_RS05445.
- Phosphoenolpyruvate [cytosol] + Salicin [extracellular space] -> Pyruvate [cytosol] + Salicin 6-phosphate [cytosol]. salicin transport via PEP:Pyr PTS, encoded by BAMTA208_RS09875 and BAMTA208_RS19120 and BAMTA208_RS19120 and BAMTA208_RS19120 and unknown gene.
- Phosphoenolpyruvate [cytosol] + D-glucitol [extracellular space] -> Pyruvate [cytosol] + D-Sorbitol 6-phosphate [cytosol]. D sorbitol transport via PEPPyr PTS, encoded by unknown genes and BAMTA208_RS09875 and unknown gene.
- H+ [extracellular space] + L-serine [extracellular space] <-> H+ [cytosol] + L-serine [cytosol]. L-serine reversible transport via proton symport, encoded by BAMTA208_RS19420 or BAMTA208_RS16710.
- H+ [extracellular space] + sulfate [extracellular space] <-> H+ [cytosol] + sulfate [cytosol]. sulfate transport in via proton symport, encoded by BAMTA208_RS09075 or (BAMTA208_RS00885 or BAMTA208_RS16975).
- ATP [cytosol] + H2O [cytosol] + Stachyose [extracellular space] -> ADP [cytosol] + H+ [cytosol] + phosphate [cytosol] + Stachyose [cytosol]. stachyose transport via ABC system (import), no gene assigned.
- 2 H+ [extracellular space] + Succinate [extracellular space] -> 2 H+ [cytosol] + Succinate [cytosol]. succinate transport via proton symport (2 H), encoded by BAMTA208_RS02180.
- H+ [extracellular space] + Succinate [extracellular space] <-> H+ [cytosol] + Succinate [cytosol]. succinate transport via proton symport, no gene assigned.
- Phosphoenolpyruvate [cytosol] + Sucrose [extracellular space] -> Pyruvate [cytosol] + Sucrose 6-phosphate [cytosol]. sucrose transport via PEP:Pyr PTS (EC 2.7.1.69), encoded by BAMTA208_RS09875 and BAMTA208_RS18580 and BAMTA208_RS18580 and unknown gene.
- ATP [cytosol] + H2O [cytosol] + sulfoacetate [extracellular space] -> ADP [cytosol] + H+ [cytosol] + phosphate [cytosol] + sulfoacetate [cytosol]. sulfoacetate transport via ABC system, encoded by BAMTA208_RS04185 and BAMTA208_RS04180 and BAMTA208_RS04175.
- ATP [cytosol] + H2O [cytosol] + Taurine [extracellular space] -> ADP [cytosol] + H+ [cytosol] + phosphate [cytosol] + Taurine [cytosol]. taurine transport via ABC system (EC 3.6.3.36), encoded by BAMTA208_RS04185 and BAMTA208_RS04175 and BAMTA208_RS04180.
- ATP [cytosol] + H2O [cytosol] + Thiamin [extracellular space] -> ADP [cytosol] + H+ [cytosol] + phosphate [cytosol] + Thiamin [cytosol]. thiamine transport via ABC system, encoded by unknown gene and BAMTA208_RS10155 and BAMTA208_RS10150.
- Phosphoenolpyruvate [cytosol] + Trehalose [extracellular space] -> Pyruvate [cytosol] + alpha,alpha-Trehalose 6-phosphate [cytosol]. trehalose transport via PEP:Pyr PTS (EC 2.7.1.69), encoded by BAMTA208_RS03580 and unknown gene and BAMTA208_RS03580 and BAMTA208_RS09875.
- H+ [extracellular space] + L-tryptophan [extracellular space] <-> H+ [cytosol] + L-tryptophan [cytosol]. L-tryptophan reversible transport via proton symport, encoded by BAMTA208_RS04770.
- H+ [extracellular space] + uracil [extracellular space] -> H+ [cytosol] + uracil [cytosol]. uracil transport in via proton symport, encoded by BAMTA208_RS09130.
- H+ [extracellular space] + L-valine [extracellular space] <-> H+ [cytosol] + L-valine [cytosol]. L-valine reversible transport via proton symport, encoded by BAMTA208_RS13940.
- H+ [extracellular space] + Xanthine [extracellular space] -> H+ [cytosol] + Xanthine [cytosol]. xanthine transport in via proton symport, encoded by BAMTA208_RS05900 or BAMTA208_RS18540 or BAMTA208_RS06790.
- aldehydo-D-xylose [extracellular space] <-> aldehydo-D-xylose [cytosol]. D-Xylose Reversible Transport, encoded by BAMTA208_RS16685 or BAMTA208_RS08100.
- Chloride [extracellular space] <-> Chloride [cytosol]. Major Facilitator(MFS) TCDB:2.A.1.14.6, no gene assigned.
- 7-Aminoclonazepam [extracellular space] <-> 7-Aminoclonazepam [cytosol]. 7-Aminoclonazepam transport, reversible, hypothetical reaction, no gene assigned.
- 7-Amino Nitrozepam [extracellular space] <-> 7-Amino Nitrozepam [cytosol]. 7-Amino Nitrozepam transport, reversible, hypothetical reaction, no gene assigned.
- Chloramphenicol [extracellular space] <-> Chloramphenicol [cytosol]. Chloramphenicol transport, reversible, hypothetical reaction, no gene assigned.
- Clonazepam [extracellular space] <-> Clonazepam [cytosol]. Clonazepam transport, reversible, hypothetical reaction, no gene assigned.
- Nitrosochloramphenicol [extracellular space] <-> Nitrosochloramphenicol [cytosol]. Nitrosochloramphenicol transport, reversible, hypothetical reaction, no gene assigned.
- Nitrazepam, Benzalin, Neozepam [extracellular space] <-> Nitrazepam, Benzalin, Neozepam [cytosol]. Nitrazepam transport, reversible, hypothetical reaction, no gene assigned.
- ATP [cytosol] + Cu2+ [extracellular space] + H2O [cytosol] -> ADP [cytosol] + Cu2+ [cytosol] + H+ [cytosol] + phosphate [cytosol]. Copper transport via ABC system (EC 3.6.3.4), encoded by BAMTA208_RS09905 or BAMTA208_RS16375 or BAMTA208_RS16380.
- ATP [cytosol] + Cu2+ [cytosol] + H2O [cytosol] -> ADP [cytosol] + Cu2+ [extracellular space] + H+ [cytosol] + phosphate [cytosol]. Copper export via ATPase (EC 3.6.3, 3.6.3.4), encoded by BAMTA208_RS16380 or BAMTA208_RS16375 or BAMTA208_RS09905.
- D-Glutamate [extracellular space] + H+ [cytosol] + D-Mannose [cytosol] <-> D-Glutamate [cytosol] + H+ [extracellular space] + D-Mannose [extracellular space]. glucose/mannose:H+ permease, encoded by BAMTA208_RS00865.
- D-Mannose [extracellular space] + Phosphoenolpyruvate [cytosol] -> D-Mannose 6-phosphate [cytosol] + Pyruvate [cytosol]. D-mannose transport via PEP:Pyr PTS, encoded by BAMTA208_RS12780 and unknown gene and BAMTA208_RS12780 and BAMTA208_RS09875 and BAMTA208_RS12780.
- H+ [extracellular space] + D-Mannose [extracellular space] <-> H+ [cytosol] + D-Mannose [cytosol]. D-mannose transport in via proton symport reversible, encoded by BAMTA208_RS00865.
- Fumarate [cytosol] <-> Fumarate [extracellular space]. Fumarate transport via diffusion, encoded by BAMTA208_RS02165.
- Fumarate [extracellular space] + 2 H+ [extracellular space] -> Fumarate [cytosol] + 2 H+ [cytosol]. Fumarate transport via proton symport (2 H), encoded by BAMTA208_RS02180.
- H+ [extracellular space] + L-lysine [extracellular space] <-> H+ [cytosol] + L-lysine [cytosol]. L-lysine reversible transport via proton symport, encoded by BAMTA208_RS12710.
- H+ [extracellular space] + L-lysine [cytosol] -> H+ [cytosol] + L-lysine [extracellular space]. L-lysine transport out via proton antiport (cytoplasm to extracellular), encoded by BAMTA208_RS05150 or BAMTA208_RS01485.
- ATP [cytosol] + H2O [cytosol] + magnesium [extracellular space] -> ADP [cytosol] + H+ [cytosol] + magnesium [cytosol] + phosphate [cytosol]. magnesium transport via ABC system (EC 3.6.3.2), no gene assigned.
- magnesium [cytosol] <-> magnesium [extracellular space]. magnesium transport in/out via permease (no H+), encoded by BAMTA208_RS12230 or BAMTA208_RS03705.
- ATP [cytosol] + H2O [cytosol] + D-ribose [cytosol] -> ADP [cytosol] + H+ [cytosol] + phosphate [cytosol] + D-ribose [extracellular space]. D-ribose transport out via ABC system, encoded by BAMTA208_RS17595 and BAMTA208_RS17580 and BAMTA208_RS17590 and BAMTA208_RS17585.
- ATP [cytosol] + H2O [cytosol] + D-ribose [extracellular space] -> ADP [cytosol] + H+ [cytosol] + phosphate [cytosol] + D-ribose [cytosol]. D-ribose transport via ABC system (EC 3.6.3.17), encoded by BAMTA208_RS17580 and BAMTA208_RS17590 and BAMTA208_RS17585 and BAMTA208_RS17595.

Subsystem: Transport, extracellular